Pathway: Nucleotide metabolism - Paracoccus sediminicola
KEGG pathway pdim01232
Organism: Paracoccus sediminicola (Prokaryotes > Bacteria > Alphaproteobacteria > Paracoccus)
Projected from a reference pathway through KEGG orthologs, so not all of it need apply to this organism.
Only part of this genome's gene assignments is listed here.
Class: Pathway map

Guanine ribonucleotide biosynthesis, IMP => GDP,GTP (module M00050, complete in this genome)
(1) IMP => Xanthosine 5'-phosphate. IMP + NAD+ + H2O <=> Xanthosine 5'-phosphate + NADH + H+ (R01130, EC 1.1.1.205). Catalysed by IMP dehydrogenase: guaB (PAF18_08675).
(2) Xanthosine 5'-phosphate => GMP. ATP + Xanthosine 5'-phosphate + Ammonia <=> AMP + Diphosphate + GMP (R01230, EC 6.3.5.2). Catalysed by GMP synthase (glutamine-hydrolysing): guaA (PAF18_07915). Alternatively: ATP + Xanthosine 5'-phosphate + L-Glutamine + H2O <=> AMP + Diphosphate + GMP + L-Glutamate (R01231, EC 6.3.5.2). Catalysed by GMP synthase (glutamine-hydrolysing): guaA.
(3) GMP <=> GDP. ATP + GMP <=> ADP + GDP (R00332, EC 2.7.4.8). Catalysed by guanylate kinase: gmk (PAF18_05040).
(4) GDP <=> GTP. ATP + GDP <=> ADP + GTP (R00330, EC 2.7.4.6). Catalysed by nucleoside-diphosphate kinase: ndk (PAF18_08175).

Pyrimidine deoxyribonucleotide biosynthesis, UDP => dTTP (module M00938, complete in this genome)
(1) UDP <=> dUDP. dUDP + Thioredoxin disulfide + H2O <=> Thioredoxin + UDP (R02018, EC 1.17.4.1). Catalysed by ribonucleoside-diphosphate reductase beta chain: nrdF (PAF18_13210).
(2) dUDP <=> dUTP. ATP + dUDP <=> ADP + dUTP (R02331, EC 2.7.4.6). Catalysed by nucleoside-diphosphate kinase: ndk.
(3) dUTP => dUMP. dUTP + H2O <=> dUMP + Diphosphate (R02100, EC 3.6.1.23). Catalysed by dUTP diphosphatase: dut (PAF18_08015).
(4) dUMP => dTMP. Reaction R02101 or R06613.
(5) dTMP => dTDP. ATP + dTMP <=> ADP + dTDP (R02094, EC 2.7.4.9). Catalysed by dTMP kinase: tmk (PAF18_10215).
(6) dTDP <=> dTTP. ATP + dTDP <=> ADP + dTTP (R02093, EC 2.7.4.6). Catalysed by nucleoside-diphosphate kinase: ndk.

Adenine ribonucleotide degradation, AMP => Urate (module M00958, complete in this genome)
(1) AMP => IMP. Reaction R00181.
(2) IMP => Inosine. IMP + H2O <=> Inosine + Orthophosphate (R01126, EC 3.1.3.5). Catalysed by 5'/3'-nucleotidase: surE (PAF18_07295).
(3) From the substrate of step 1: AMP => Adenosine. AMP + H2O <=> Adenosine + Orthophosphate (R00183, EC 3.1.3.5). Catalysed by 5'/3'-nucleotidase: surE.
(4) Adenosine => Inosine. Adenosine + H2O <=> Inosine + Ammonia (R01560, EC 3.5.4.4). Catalysed by adenosine deaminase: PAF18_08580; purine-nucleoside/S-methyl-5'-thioadenosine phosphorylase / adenosine deaminase: pgeF (PAF18_08530).
(5) Inosine <=> Hypoxanthine. Inosine + Orthophosphate <=> Hypoxanthine + alpha-D-Ribose 1-phosphate (R01863, EC 2.4.2.1). Catalysed by purine-nucleoside phosphorylase: PAF18_01930; purine-nucleoside/S-methyl-5'-thioadenosine phosphorylase / adenosine deaminase: pgeF.
(6) Hypoxanthine => Xanthine. Hypoxanthine + NAD+ + H2O <=> Xanthine + NADH + H+ (R01768, EC 1.17.1.4). Catalysed by xanthine dehydrogenase YagR molybdenum-binding subunit: PAF18_16580; xanthine dehydrogenase YagS FAD-binding subunit: PAF18_02680; xanthine dehydrogenase small subunit: xdhA (PAF18_05920); xanthine dehydrogenase large subunit: xdhB (PAF18_05925); xanthine dehydrogenase YagT iron-sulfur-binding subunit: paoA (PAF18_02675), PAF18_16590.
(7) Xanthine => Urate. Xanthine + NAD+ + H2O <=> Urate + NADH + H+ (R02103, EC 1.17.1.4). Catalysed by xanthine dehydrogenase YagR molybdenum-binding subunit: PAF18_16580; xanthine dehydrogenase YagS FAD-binding subunit: PAF18_02680; xanthine dehydrogenase small subunit: xdhA; xanthine dehydrogenase large subunit: xdhB; xanthine dehydrogenase YagT iron-sulfur-binding subunit: paoA, PAF18_16590.

Guanine ribonucleotide degradation, GMP => Urate (module M00959, complete in this genome)
(1) GMP => Guanosine. GMP + H2O <=> Guanosine + Orthophosphate (R01227, EC 3.1.3.5). Catalysed by 5'/3'-nucleotidase: surE.
(2) Guanosine <=> Guanine. Guanosine + Orthophosphate <=> Guanine + alpha-D-Ribose 1-phosphate (R02147, EC 2.4.2.1). Catalysed by purine-nucleoside phosphorylase: PAF18_01930; purine-nucleoside/S-methyl-5'-thioadenosine phosphorylase / adenosine deaminase: pgeF.
(3) Guanine => Xanthine. Guanine + H2O <=> Xanthine + Ammonia (R01676, EC 3.5.4.3). Catalysed by guanine deaminase: guaD (PAF18_05940).
(4) Xanthine => Urate. Reaction R02103 (PAF18_16580, PAF18_02680, xdhA, xdhB, paoA, PAF18_16590), as in step 7 of module M00958.

Adenine ribonucleotide biosynthesis, IMP => ADP,ATP (module M00049, complete in this genome)
(1) IMP => N6-(1,2-Dicarboxyethyl)-AMP. Reaction R01135.
(2) N6-(1,2-Dicarboxyethyl)-AMP => AMP. N6-(1,2-Dicarboxyethyl)-AMP <=> Fumarate + AMP (R01083, EC 4.3.2.2). Catalysed by adenylosuccinate lyase: purB (PAF18_08760).
(3) AMP <=> ADP. Reaction R00127 or R00333.
(4) ADP <=> ATP. ATP + NDP <=> ADP + Nucleoside triphosphate (R00331, EC 2.7.4.6). Catalysed by nucleoside-diphosphate kinase: ndk.

Deoxyribonucleotide biosynthesis, ADP/GDP/CDP/UDP => dATP/dGTP/dCTP/dUTP (module M00053, partly present)
(1) ADP => dADP. dADP + Thioredoxin disulfide + H2O <=> Thioredoxin + ADP (R02017, EC 1.17.4.1). Catalysed by ribonucleoside-diphosphate reductase beta chain: nrdF.
(2) dADP <=> dATP. ATP + dADP <=> ADP + dATP (R01137, EC 2.7.4.6). Catalysed by nucleoside-diphosphate kinase: ndk.
(3) New starting compound: GDP => dGDP. dGDP + Thioredoxin disulfide + H2O <=> GDP + Thioredoxin (R02019, EC 1.17.4.1). Catalysed by ribonucleoside-diphosphate reductase beta chain: nrdF.
(4) dGDP <=> dGTP. ATP + dGDP <=> ADP + dGTP (R01857, EC 2.7.4.6). Catalysed by nucleoside-diphosphate kinase: ndk.
(5) New starting compound: CDP => dCDP. dCDP + Thioredoxin disulfide + H2O <=> Thioredoxin + CDP (R02024, EC 1.17.4.1). Catalysed by ribonucleoside-diphosphate reductase beta chain: nrdF.
(6) dCDP <=> dCTP. ATP + dCDP <=> ADP + dCTP (R02326, EC 2.7.4.6). Catalysed by nucleoside-diphosphate kinase: ndk.
(7) New starting compound: UDP <=> dUDP. Reaction R02018 (nrdF), as in step 1 of module M00938.
(8) dUDP <=> dUTP. Reaction R02331 (ndk), as in step 2 of module M00938.

Pyrimidine ribonucleotide biosynthesis, UMP => UDP/UTP,CDP/CTP (module M00052, partly present)
(1) UMP <=> UDP. ATP + UMP <=> ADP + UDP (R00158, EC 2.7.4.22). Catalysed by uridylate kinase: pyrH (PAF18_05990).
(2) UDP <=> UTP. ATP + UDP <=> ADP + UTP (R00156, EC 2.7.4.6). Catalysed by nucleoside-diphosphate kinase: ndk.
(3) UTP => CTP. Reaction R00571 or R00573.
(4) CTP <=> CDP. ATP + CDP <=> ADP + CTP (R00570, EC 2.7.4.6). Catalysed by nucleoside-diphosphate kinase: ndk.

Further reactions
AMP => Adenine. AMP + H2O <=> Adenine + D-Ribose 5-phosphate (R00182, EC 3.2.2.4). Catalysed by AMP nucleosidase: PAF18_00045.
Adenine => Hypoxanthine. Adenine + H2O <=> Hypoxanthine + Ammonia (R01244, EC 3.5.4.2). Catalysed by adenine deaminase: ade (PAF18_03655).
dGMP => Deoxyguanosine. dGMP + H2O <=> Deoxyguanosine + Orthophosphate (R01968, EC 3.1.3.5). Catalysed by 5'/3'-nucleotidase: surE.
Deoxyguanosine <=> Guanine. Deoxyguanosine + Orthophosphate <=> Guanine + 2-Deoxy-D-ribose 1-phosphate (R01969, EC 2.4.2.1). Catalysed by purine-nucleoside phosphorylase: PAF18_01930.
Guanine => GMP. GMP + Diphosphate <=> Guanine + 5-Phospho-alpha-D-ribose 1-diphosphate (R01229, EC 2.4.2.22). Catalysed by xanthine phosphoribosyltransferase: gpt (PAF18_05690).
dGMP <=> dGDP. ATP + dGMP <=> ADP + dGDP (R02090, EC 2.7.4.8). Catalysed by guanylate kinase: gmk.
Uracil => UMP. UMP + Diphosphate <=> Uracil + 5-Phospho-alpha-D-ribose 1-diphosphate (R00966, EC 2.4.2.9). Catalysed by uracil phosphoribosyltransferase: upp (PAF18_08575).
UMP => Uridine. UMP + H2O <=> Uridine + Orthophosphate (R00963, EC 3.1.3.5). Catalysed by 5'/3'-nucleotidase: surE.
CMP => Cytidine. CMP + H2O <=> Cytidine + Orthophosphate (R00511, EC 3.1.3.5). Catalysed by 5'/3'-nucleotidase: surE.
dUMP => dUDP. ATP + dUMP <=> ADP + dUDP (R02098, EC 2.7.4.9). Catalysed by dTMP kinase: tmk.
dUMP => Deoxyuridine. dUMP + H2O <=> Deoxyuridine + Orthophosphate (R02102, EC 3.1.3.5). Catalysed by 5'/3'-nucleotidase: surE.
Deoxyuridine => dUMP. ATP + Deoxyuridine <=> ADP + dUMP (R02099, EC 2.7.1.21). Catalysed by thymidine kinase: PAF18_10200.
dCMP => Deoxycytidine. dCMP + H2O <=> Deoxycytidine + Orthophosphate (R01664, EC 3.1.3.5). Catalysed by 5'/3'-nucleotidase: surE.
dTMP => Thymidine. dTMP + H2O <=> Thymidine + Orthophosphate (R01569, EC 3.1.3.5). Catalysed by 5'/3'-nucleotidase: surE.
Thymidine => dTMP. ATP + Thymidine <=> ADP + dTMP (R01567, EC 2.7.1.21). Catalysed by thymidine kinase: PAF18_10200.
Thymidine <=> Thymine. Thymidine + Orthophosphate <=> Thymine + 2-Deoxy-D-ribose 1-phosphate (R01570, EC 2.4.2.4). Catalysed by thymidine phosphorylase: PAF18_16860.
dTTP => dTMP. dTTP + H2O <=> dTMP + Diphosphate (R11323, EC 3.6.1.9). Catalysed by nucleoside triphosphate diphosphatase: mazG (PAF18_00955).
Adenosine <=> Adenine. Adenosine + Orthophosphate <=> Adenine + alpha-D-Ribose 1-phosphate (R01561, EC 2.4.2.1). Catalysed by purine-nucleoside phosphorylase: PAF18_01930; purine-nucleoside/S-methyl-5'-thioadenosine phosphorylase / adenosine deaminase: pgeF.
Xanthine => Xanthosine 5'-phosphate. Xanthosine 5'-phosphate + Diphosphate <=> Xanthine + 5-Phospho-alpha-D-ribose 1-diphosphate (R02142, EC 2.4.2.22). Catalysed by xanthine phosphoribosyltransferase: gpt.
Xanthosine 5'-phosphate => Xanthosine. Xanthosine 5'-phosphate + H2O <=> Xanthosine + Orthophosphate (R02719, EC 3.1.3.5). Catalysed by 5'/3'-nucleotidase: surE.
Xanthosine <=> Xanthine. Xanthosine + Orthophosphate <=> Xanthine + alpha-D-Ribose 1-phosphate (R02297, EC 2.4.2.1). Catalysed by purine-nucleoside phosphorylase: PAF18_01930.
ATP => AMP. ATP + H2O <=> AMP + Diphosphate (R00087, EC 3.6.1.9). Catalysed by nucleoside triphosphate diphosphatase: mazG.
GTP => GMP. GTP + H2O <=> GMP + Diphosphate (R00426, EC 3.6.1.9). Catalysed by nucleoside triphosphate diphosphatase: mazG.
UTP => UMP. UTP + H2O <=> UMP + Diphosphate (R00662, EC 3.6.1.9). Catalysed by nucleoside triphosphate diphosphatase: mazG.
CTP => CMP. CTP + H2O <=> CMP + Diphosphate (R00515, EC 3.6.1.9). Catalysed by nucleoside triphosphate diphosphatase: mazG.
XTP => Xanthosine 5'-phosphate. XTP + H2O <=> Xanthosine 5'-phosphate + Diphosphate (R02720, EC 3.6.1.66). Catalysed by XTP/dITP diphosphohydrolase: rdgB (PAF18_12830).
dIDP <=> dITP. ATP + dIDP <=> ADP + dITP (R03530, EC 2.7.4.6). Catalysed by nucleoside-diphosphate kinase: ndk.
dITP => 2'-Deoxyinosine 5'-phosphate. dITP + H2O <=> 2'-Deoxyinosine 5'-phosphate + Diphosphate (R03531, EC 3.6.1.66). Catalysed by XTP/dITP diphosphohydrolase: rdgB.
2'-Deoxyinosine 5'-phosphate => Deoxyinosine. 2'-Deoxyinosine 5'-phosphate + H2O <=> Deoxyinosine + Orthophosphate (R12958, EC 3.1.3.5). Catalysed by 5'/3'-nucleotidase: surE.
Deoxyinosine <=> Hypoxanthine. Deoxyinosine + Orthophosphate <=> Hypoxanthine + 2-Deoxy-D-ribose 1-phosphate (R02748, EC 2.4.2.1). Catalysed by purine-nucleoside phosphorylase: PAF18_01930.
IDP <=> ITP. ATP + IDP <=> ADP + ITP (R00722, EC 2.7.4.6). Catalysed by nucleoside-diphosphate kinase: ndk.
dAMP => Deoxyadenosine. dAMP + H2O <=> Deoxyadenosine + Orthophosphate (R02088, EC 3.1.3.5). Catalysed by 5'/3'-nucleotidase: surE.
Deoxyadenosine => Deoxyinosine. Deoxyadenosine + H2O <=> Deoxyinosine + Ammonia (R02556, EC 3.5.4.4). Catalysed by adenosine deaminase: PAF18_08580.
Deoxyadenosine <=> Adenine. Deoxyadenosine + Orthophosphate <=> Adenine + 2-Deoxy-D-ribose 1-phosphate (R02557, EC 2.4.2.1). Catalysed by purine-nucleoside phosphorylase: PAF18_01930.

Modules complete in this genome
Adenine ribonucleotide biosynthesis, IMP => ADP,ATP (M00049)
Guanine ribonucleotide biosynthesis, IMP => GDP,GTP (M00050)
Pyrimidine deoxyribonucleotide biosynthesis, UDP => dTTP (M00938)
Guanine ribonucleotide degradation, GMP => Urate (M00959)
Adenine ribonucleotide degradation, AMP => Urate (M00958)
